# Cardiolipin Biosynthesis CL(22:5(7Z,10Z,13Z,16Z,19Z)/14:0/18:2(9Z,12Z)/20:5(5Z,8Z,11Z,14Z,17Z)) (SMP0229820)

Organism: Homo sapiens
Category: Metabolite Pathway / Metabolic

## Summary
Cardiolipin (CL) is an important component of the inner mitochondrial membrane where it constitutes about 20% of the total lipid composition. It is essential for the optimal function of numerous enzymes that are involved in mitochondrial energy metabolism (Wikipedia). Cardiolipin biosynthesis occurs mainly in the mitochondria, but there also exists an alternative synthesis route for CDP-diacylglycerol that takes place in the endoplasmic reticulum. This second route may supplement this pathway. All membrane-localized enzymes are coloured dark green in the image. First, dihydroxyacetone phosphate (or glycerone phosphate) from glycolysis is used by the cytosolic enzyme glycerol-3-phosphate dehydrogenase [NAD(+)] to synthesize sn-glycerol 3-phosphate. Second, the mitochondrial outer membrane enzyme glycerol-3-phosphate acyltransferase esterifies an acyl-group to the sn-1 position of sn-glycerol 3-phosphate to form 1-acyl-sn-glycerol 3-phosphate (lysophosphatidic acid or LPA). Third, the enzyme 1-acyl-sn-glycerol-3-phosphate acyltransferase converts LPA into phosphatidic acid (PA or 1,2-diacyl-sn-glycerol 3-phosphate) by esterifying an acyl-group to the sn-2 position of the glycerol backbone. PA is then transferred to the inner mitochondrial membrane to continue cardiolipin synthesis. Fourth, magnesium-dependent phosphatidate cytidylyltransferase catalyzes the conversion of PA into CDP-diacylglycerol. Fifth, CDP-diacylglycerol--glycerol-3-phosphate 3-phosphatidyltransferase synthesizes phosphatidylglycerophosphate (PGP). Sixth, phosphatidylglycerophosphatase and protein-tyrosine phosphatase dephosphorylates PGP to form phosphatidylglycerol (PG). Last, cardiolipin synthase catalyzes the synthesis of cardiolipin by transferring a phosphatidyl group from a second CDP-diacylglycerol to PG. It requires a divalent metal cation cofactor.

## Reactions among these elements
1. Dihydroxyacetone phosphate + NADH => Glycerol 3-phosphate + NAD; catalyst: Glycerol-3-phosphate dehydrogenase [NAD(+)], cytoplasmic (GPD1)
2. Clupanodonoyl-CoA + Glycerol 3-phosphate => Coenzyme A + LysoPA(22:5(7Z,10Z,13Z,16Z,19Z)/0:0); catalyst: Glycerol-3-phosphate acyltransferase (GPAM)

## Proteins
Glycerol-3-phosphate dehydrogenase [NAD(+)], cytoplasmic (GPD1, P21695); 1-Acyl-sn-glycerol-3-phosphate acyltransferase epsilon (AGPAT5, Q9NUQ2); Phosphatidate cytidylyltransferase 2 (CDS2, O95674); CDP-diacylglycerol--glycerol-3-phosphate 3-phosphatidyltransferase, mitochondrial (PGS1, Q32NB8); Phosphatidylglycerophosphatase and protein-tyrosine phosphatase 1 (PTPMT1, Q8WUK0); Cardiolipin synthase (CRLS1, Q9UJA2); Glycerol-3-phosphate acyltransferase

## Genes in the diagram
GPAM

## Metabolites
CDP-DG(18:2(9Z,12Z)/20:5(5Z,8Z,11Z,14Z,17Z)); Clupanodonoyl-CoA; Coenzyme A; Cytidine monophosphate; Cytidine triphosphate; Dihydroxyacetone phosphate; Glycerol 3-phosphate; Hydrogen Ion; LysoPA(22:5(7Z,10Z,13Z,16Z,19Z)/0:0); NAD; NADH; PA(22:5(7Z,10Z,13Z,16Z,19Z)/14:0); PG(16:0/16:0); Phosphate; Pyrophosphate; Tetradecanoyl-CoA ; Water

## References
PMID 16678169, PMID 21173190, PMID 22409430, PMID 18238778, PMID 16460752, PMID 24549054, PMID 7772607, PMID 14702039, PMID 17974005